One subsystem of Ochrobactrum_SEED_model (davidarturolr/BCOM4102), a genome-scale metabolic model of an organism or community that the file does not name: 5 reactions and 4 genes.
The model file names no subsystems; reactions are grouped by the subsystem or pathway that their identifiers have in BiGG, VMH, KEGG or MetaCyc, so a group may be only a fragment of its pathway.

1. 1D myo Inositol 1 phosphate phosphohydrolase, EC 3.1.3.25
   H2O + Inositol 1-phosphate → Phosphate + L-Inositol  (cytosol_0)
   Genes: fig|6666666.757263.peg.1319

2. 5 Deoxy glucuranate isomerase, EC 5.3.1.-
   5-Deoxy glucuronic acid ⇌ DKH  (cytosol_0)
   Genes: fig|6666666.757263.peg.1318

3. 1D myo Inositol 4 phosphate phosphohydrolase, EC 3.1.3.25
   H2O + Inositol 4-phosphate → Phosphate + L-Inositol  (cytosol_0)
   Genes: fig|6666666.757263.peg.1319

4. ATP:1D-myo-inositol-1,4,5-trisphosphate 3-phosphotransferase, EC 2.7.1.127
   ATP + Ins(1,4,5)P3 ⇌ ADP + Inositol 1,3,4,5-tetrakisphosphate  (cytosol_0)
   Genes: fig|6666666.757263.peg.515

5. 2,4,6/3,5-Pentahydroxycyclohexanone hydro-lyase, EC 4.2.1.44
   2-Inosose → H2O + DKDI  (cytosol_0)
   Genes: fig|6666666.757263.peg.1317

Subsystem: Inositol phosphate metabolism